Ubiquinone and other terpenoid-quinone biosynthesis - Chlamydia trachomatis Ia/SotonIa3
KEGG pathway ctrj00130
Organism: Chlamydia trachomatis Ia/SotonIa3 (Prokaryotes > Bacteria > Chlamydiota > Chlamydia)
The steps and any description are KEGG's general ones. This genome's genes are matched to them by orthology.
Class: Metabolism > Metabolism of cofactors and vitamins

Ubiquinone (UQ), also called coenzyme Q, and plastoquinone (PQ) are electron carriers in oxidative phosphorylation and photosynthesis, respectively. The quinoid nucleus of ubiquinone is derived from the shikimate pathway; 4-hydroxybenzoate is directly formed from chorismate in bacteria, while it can be formed from either chorismate or tyrosine in yeast. The following biosynthesis of terpenoid moiety involves reactions of prenylation, decarboxylation, and three hydroxylations alternating with three methylations. The order of these reactions are somewhat different between bacteria and yeast. Phylloquinone (vitamin K1), menaquinone (vitamin K2), and tocopherol (vitamin E) are fat-soluble vitamins. Phylloquinone is a compound present in all photosynthetic plants serving as a cofactor for photosystem I-mediated electron transport. Menaquinone is an obligatory component of the electron-transfer pathway in bacteria.

## Reactions
- 4-Hydroxybenzoate + all-trans-Polyprenyl diphosphate => 4-Hydroxy-3-polyprenylbenzoate. all-trans-Polyprenyl diphosphate + 4-Hydroxybenzoate <=> 4-Hydroxy-3-polyprenylbenzoate + Diphosphate (R05000, EC 2.5.1.39). Catalysed by 4-hydroxybenzoate polyprenyltransferase: SOTONIA3_00228.
- 2-Methoxy-6-all-trans-polyprenyl-1,4-benzoquinol => 5-Methoxy-2-methyl-3-(all-trans-polyprenyl)benzene-1,4-diol. S-Adenosyl-L-methionine + 2-Methoxy-6-all-trans-polyprenyl-1,4-benzoquinol <=> S-Adenosyl-L-homocysteine + 5-Methoxy-2-methyl-3-(all-trans-polyprenyl)benzene-1,4-diol (R09737, EC 2.1.1.201). Catalysed by demethylmenaquinone methyltransferase / 2-methoxy-6-polyprenyl-1,4-benzoquinol methylase: SOTONIA3_00454.
- Demethylmenaquinol => Menaquinol. Demethylmenaquinol + S-Adenosyl-L-methionine <=> Menaquinol + S-Adenosyl-L-homocysteine (R09736, EC 2.1.1.163). Catalysed by demethylmenaquinone methyltransferase / 2-methoxy-6-polyprenyl-1,4-benzoquinol methylase: SOTONIA3_00454.
- 4-Hydroxy-3-polyprenylbenzoate => 2-Polyprenylphenol. 2-Polyprenylphenol + CO2 <=> 4-Hydroxy-3-polyprenylbenzoate (R04985, EC 4.1.1.98). Catalysed by flavin prenyltransferase: SOTONIA3_00229.
- 3-[(1-Carboxyvinyl)oxy]benzoate => 6-Amino-6-deoxyfutalosine. S-Adenosyl-L-methionine + 3-[(1-Carboxyvinyl)oxy]benzoate + H2O <=> 6-Amino-6-deoxyfutalosine + L-Methionine + HCO3- (R10667, EC 2.5.1.120). Catalysed by aminodeoxyfutalosine synthase: SOTONIA3_00452.
- Dehypoxanthine futalosine => Cyclic dehypoxanthine futalosine. Dehypoxanthine futalosine + S-Adenosyl-L-methionine <=> Cyclic dehypoxanthine futalosine + 5'-Deoxyadenosine + L-Methionine (R08588, EC 1.21.98.1). Catalysed by cyclic dehypoxanthinyl futalosine synthase: SOTONIA3_00823.
- 2-Polyprenyl-6-methoxy-1,4-benzoquinone + S-Adenosyl-L-methionine <=> 2-Polyprenyl-3-methyl-6-methoxy-1,4-benzoquinone + S-Adenosyl-L-homocysteine (R08774). Catalysed by demethylmenaquinone methyltransferase / 2-methoxy-6-polyprenyl-1,4-benzoquinol methylase: SOTONIA3_00454.
